One subsystem of BiGGr 562_58444, a genome-scale metabolic model of Escherichia coli (genome 562.58444): 8 reactions and 2 genes.
The model file names no subsystems; reactions are grouped by the subsystem or pathway that their identifiers have in BiGG, VMH, KEGG or MetaCyc, so a group may be only a fragment of its pathway.

- ADP(3-) + (S)-NADPHX(4-) => adenosine 5'-monophosphate(2-) + hydron + NADPH(4-) + phosphate in the cytosol. NADPHX dehydratase, encoded by OFLCJFEN_04443.
- H2O + NADPH(4-) => (R)-NADPHX(4-) in the cytosol. NADPH hydratase, encoded by OFLCJFEN_02282.
- (R)-NADPHX(4-) <=> (S)-NADPHX(4-) in the cytosol. NADPHX epimerase, encoded by OFLCJFEN_04443.
- H2O + NADPH(4-) => (S)-NADPHX(4-) in the cytosol. NADPH hydratase, encoded by OFLCJFEN_02282.
- H2O + NADH(2-) => (R)-NADHX(2-) in the cytosol. NADH hydratase, encoded by OFLCJFEN_02282.
- (S)-NADHX(2-) <=> (R)-NADHX(2-) in the cytosol. NADHX epimerase, encoded by OFLCJFEN_04443.
- ADP(3-) + (S)-NADHX(2-) => adenosine 5'-monophosphate(2-) + hydron + NADH(2-) + phosphate in the cytosol. NADHX dehydratase, encoded by OFLCJFEN_04443.
- H2O + NADH(2-) => (S)-NADHX(2-) in the cytosol. NADH hydratase, encoded by OFLCJFEN_02282.

Genes: OFLCJFEN_04443, OFLCJFEN_02282

Subsystem: Metabolite Repair